Folate biosynthesis - Pantoea sp. PSNIH2
KEGG pathway panp00790
Organism: Pantoea sp. PSNIH2 (Prokaryotes > Bacteria > Enterobacteria > Pantoea)
The steps and any description are KEGG's general ones. This genome's genes are matched to them by orthology.
Class: Metabolism > Metabolism of cofactors and vitamins

Tetrahydrofolate biosynthesis, GTP => THF (module M00126, complete in this genome)
(1) GTP => Formamidopyrimidine nucleoside triphosphate. GTP + H2O <=> Formamidopyrimidine nucleoside triphosphate (R00428, EC 3.5.4.16). Catalysed by GTP cyclohydrolase IA: folE (PSNIH2_04740).
(2) Formamidopyrimidine nucleoside triphosphate => 2,5-Diaminopyrimidine nucleoside triphosphate. Formamidopyrimidine nucleoside triphosphate + H2O <=> 2,5-Diaminopyrimidine nucleoside triphosphate + Formate (R05046, EC 3.5.4.16). Catalysed by GTP cyclohydrolase IA: folE.
(3) 2,5-Diaminopyrimidine nucleoside triphosphate <=> 2,5-Diamino-6-(5'-triphosphoryl-3',4'-trihydroxy-2'-oxopentyl)-amino-4-oxopyrimidine (R05048, EC 3.5.4.16). Catalysed by GTP cyclohydrolase IA: folE.
(4) 2,5-Diamino-6-(5'-triphosphoryl-3',4'-trihydroxy-2'-oxopentyl)-amino-4-oxopyrimidine => 7,8-Dihydroneopterin 3'-triphosphate. 7,8-Dihydroneopterin 3'-triphosphate + H2O <=> 2,5-Diamino-6-(5'-triphosphoryl-3',4'-trihydroxy-2'-oxopentyl)-amino-4-oxopyrimidine (R04639, EC 3.5.4.16). Catalysed by GTP cyclohydrolase IA: folE.
(5) 7,8-Dihydroneopterin 3'-triphosphate => Dihydroneopterin phosphate. 7,8-Dihydroneopterin 3'-triphosphate + H2O <=> Dihydroneopterin phosphate + Diphosphate (R04638, EC 3.6.1.67). Catalysed by dihydroneopterin triphosphate diphosphatase: nudB (PSNIH2_06375).
(6) Dihydroneopterin phosphate => 7,8-Dihydroneopterin. Reaction R04621. No gene is listed for this step.
  Alternative to steps 5-6: 7,8-Dihydroneopterin 3'-triphosphate => 7,8-Dihydroneopterin. 7,8-Dihydroneopterin 3'-triphosphate + 3 H2O <=> 7,8-Dihydroneopterin + 3 Orthophosphate (R04620, EC 3.1.3.1). Catalysed by alkaline phosphatase: PSNIH2_06085.
(7) 7,8-Dihydroneopterin => 6-(Hydroxymethyl)-7,8-dihydropterin. 7,8-Dihydroneopterin <=> Glycolaldehyde + 6-(Hydroxymethyl)-7,8-dihydropterin (R03504, EC 4.1.2.25). Catalysed by 7,8-dihydroneopterin aldolase/epimerase/oxygenase: folB (PSNIH2_01170).
(8) 6-(Hydroxymethyl)-7,8-dihydropterin => 6-Hydroxymethyl-7,8-dihydropterin diphosphate. ATP + 6-(Hydroxymethyl)-7,8-dihydropterin <=> AMP + 6-Hydroxymethyl-7,8-dihydropterin diphosphate (R03503, EC 2.7.6.3). Catalysed by 2-amino-4-hydroxy-6-hydroxymethyldihydropteridine diphosphokinase: PSNIH2_14145.
(9) From the product of step 7: 6-(Hydroxymethyl)-7,8-dihydropterin => Dihydropteroate. 6-(Hydroxymethyl)-7,8-dihydropterin + 4-Aminobenzoate <=> Dihydropteroate + H2O (R03066, EC 2.5.1.15). Catalysed by dihydropteroate synthase: folP (PSNIH2_15865); dihydropteroate synthase type 1: PSNIH2_20735, PSNIH2_21675, PSNIH2_21690.
(10) From the product of step 8: 6-Hydroxymethyl-7,8-dihydropterin diphosphate => Dihydropteroate. 6-Hydroxymethyl-7,8-dihydropterin diphosphate + 4-Aminobenzoate <=> Diphosphate + Dihydropteroate (R03067, EC 2.5.1.15). Catalysed by dihydropteroate synthase: folP; dihydropteroate synthase type 1: PSNIH2_20735, PSNIH2_21675, PSNIH2_21690.
(11) Dihydropteroate => Dihydrofolate. ATP + Dihydropteroate + L-Glutamate <=> ADP + Orthophosphate + Dihydrofolate (R02237, EC 6.3.2.12, 6.3.2.17). Catalysed by dihydrofolate synthase / folylpolyglutamate synthase: PSNIH2_04130.
(12) Dihydrofolate <=> Tetrahydrofolate. Tetrahydrofolate + NAD+ <=> Dihydrofolate + NADH + H+ (R00936, EC 1.5.1.3). Catalysed by dihydrofolate reductase: folA (PSNIH2_14625); dihydrofolate reductase (trimethoprim resistance protein): PSNIH2_19755, PSNIH2_21625. Alternatively: Tetrahydrofolate + NADP+ <=> Dihydrofolate + NADPH + H+ (R00939, EC 1.5.1.3). Catalysed by dihydrofolate reductase: folA; dihydrofolate reductase (trimethoprim resistance protein): PSNIH2_19755, PSNIH2_21625.

PreQ1 biosynthesis, GTP => 7-Aminomethyl-7-deazaguanine (module M00988, complete in this genome)
(1) GTP => Formamidopyrimidine nucleoside triphosphate. Reaction R00428 (folE), as in step 1 of module M00126.
(2) Formamidopyrimidine nucleoside triphosphate => 2,5-Diaminopyrimidine nucleoside triphosphate. Reaction R05046 (folE), as in step 2 of module M00126.
(3) 2,5-Diaminopyrimidine nucleoside triphosphate => 2,5-Diamino-6-(5'-triphosphoryl-3',4'-trihydroxy-2'-oxopentyl)-amino-4-oxopyrimidine. Reaction R05048 (folE), as in step 3 of module M00126.
(4) 2,5-Diamino-6-(5'-triphosphoryl-3',4'-trihydroxy-2'-oxopentyl)-amino-4-oxopyrimidine => 7,8-Dihydroneopterin 3'-triphosphate. Reaction R04639 (folE), as in step 4 of module M00126.
(5) 7,8-Dihydroneopterin 3'-triphosphate => 6-Carboxy-5,6,7,8-tetrahydropterin. 7,8-Dihydroneopterin 3'-triphosphate + H2O <=> 6-Carboxy-5,6,7,8-tetrahydropterin + Acetaldehyde + Triphosphate (R09959, EC 4.1.2.50). Catalysed by 6-pyruvoyltetrahydropterin/6-carboxytetrahydropterin synthase: PSNIH2_02385.
(6) 6-Carboxy-5,6,7,8-tetrahydropterin => 7-Carboxy-7-carbaguanine. 6-Carboxy-5,6,7,8-tetrahydropterin <=> 7-Carboxy-7-carbaguanine + Ammonia (R10002, EC 4.3.99.3). Catalysed by 7-carboxy-7-deazaguanine synthase: PSNIH2_02375.
(7) 7-Carboxy-7-carbaguanine => 7-Cyano-7-carbaguanine. 2 ATP + Ammonia + 7-Carboxy-7-carbaguanine <=> 2 AMP + 2 Diphosphate + 7-Cyano-7-carbaguanine (R09978, EC 6.3.4.20). Catalysed by 7-cyano-7-deazaguanine synthase: PSNIH2_12650.
(8) 7-Cyano-7-carbaguanine => 7-Aminomethyl-7-carbaguanine. 7-Aminomethyl-7-carbaguanine + 2 NADP+ <=> 7-Cyano-7-carbaguanine + 2 NADPH + 2 H+ (R07605, EC 1.7.1.13). Catalysed by 7-cyano-7-deazaguanine reductase: queF (PSNIH2_02280).

Molybdenum cofactor biosynthesis, GTP => molybdenum cofactor (module M00880, complete in this genome)
(1) GTP => (8S)-3',8-Cyclo-7,8-dihydroguanosine 5'-triphosphate. GTP + S-Adenosyl-L-methionine + Reduced acceptor <=> (8S)-3',8-Cyclo-7,8-dihydroguanosine 5'-triphosphate + 5'-Deoxyadenosine + L-Methionine + Acceptor (R09394, EC 4.1.99.22). Catalysed by GTP 3',8-cyclase: moaA (PSNIH2_11740).
(2) (8S)-3',8-Cyclo-7,8-dihydroguanosine 5'-triphosphate => Precursor Z. (8S)-3',8-Cyclo-7,8-dihydroguanosine 5'-triphosphate + H2O <=> Precursor Z + Diphosphate (R11372, EC 4.6.1.17). Catalysed by cyclic pyranopterin monophosphate synthase: moaC (PSNIH2_11730).
(3) Precursor Z => Molybdopterin. Precursor Z + 2 Thiocarboxy-[sulfur-carrier protein] <=> Molybdopterin + 2 Sulfur-carrier protein (R09395, EC 2.8.1.12). Catalysed by molybdopterin synthase catalytic subunit: moaE (PSNIH2_11720).
(4) Molybdopterin => Adenylated molybdopterin. ATP + Molybdopterin <=> Diphosphate + Adenylated molybdopterin (R09726, EC 2.7.7.75). Catalysed by molybdopterin adenylyltransferase: PSNIH2_11735; molybdopterin adenylyltransferase: mogA (PSNIH2_14730).
(5) Adenylated molybdopterin => Molybdoenzyme molybdenum cofactor. Adenylated molybdopterin + Molybdate <=> Molybdoenzyme molybdenum cofactor + AMP + H2O (R09735, EC 2.10.1.1). Catalysed by molybdopterin molybdotransferase: PSNIH2_11350.

Further reactions
  GTP => 2,5-Diamino-6-(5-phospho-D-ribosylamino)pyrimidin-4(3H)-one. GTP + 4 H2O <=> Formate + 2,5-Diamino-6-(5-phospho-D-ribosylamino)pyrimidin-4(3H)-one + 2 Orthophosphate (R00425, EC 3.5.4.25). Catalysed by GTP cyclohydrolase II: ribA (PSNIH2_07590).
  7,8-Dihydroneopterin 3'-triphosphate => 6-Pyruvoyltetrahydropterin. 7,8-Dihydroneopterin 3'-triphosphate <=> 6-Pyruvoyltetrahydropterin + Triphosphate (R04286, EC 4.2.3.12). Catalysed by 6-pyruvoyltetrahydropterin/6-carboxytetrahydropterin synthase: PSNIH2_02385.
  7,8-Dihydroneopterin => 7,8-Dihydroxanthopterin. 7,8-Dihydroneopterin + Oxygen <=> 7,8-Dihydroxanthopterin + Formate + Glycolaldehyde (R11037, EC 1.13.11.81). Catalysed by 7,8-dihydroneopterin aldolase/epimerase/oxygenase: folB.
  7,8-Dihydroneopterin <=> 7,8-Dihydromonapterin (R11073, EC 5.1.99.8). Catalysed by 7,8-dihydroneopterin aldolase/epimerase/oxygenase: folB.
  Dihydrofolate <=> Folate. Dihydrofolate + NAD+ <=> Folate + NADH + H+ (R02235, EC 1.5.1.3). Catalysed by dihydrofolate reductase: folA; dihydrofolate reductase (trimethoprim resistance protein): PSNIH2_19755, PSNIH2_21625.
  Folate => Tetrahydrofolate. Tetrahydrofolate + 2 NAD+ <=> Folate + 2 NADH + 2 H+ (R00937, EC 1.5.1.3). Catalysed by dihydrofolate reductase: folA; dihydrofolate reductase (trimethoprim resistance protein): PSNIH2_19755, PSNIH2_21625.
  Tetrahydrofolate <=> THF-L-glutamate. ATP + Tetrahydrofolate + L-Glutamate <=> ADP + Orthophosphate + THF-L-glutamate (R00942, EC 6.3.2.17). Catalysed by dihydrofolate synthase / folylpolyglutamate synthase: PSNIH2_04130.
  Folate => Tetrahydrofolate. Tetrahydrofolate + 2 NADP+ <=> Folate + 2 NADPH + 2 H+ (R00940, EC 1.5.1.3). Catalysed by dihydrofolate reductase: folA; dihydrofolate reductase (trimethoprim resistance protein): PSNIH2_19755, PSNIH2_21625.
  Dihydrofolate <=> Folate. Dihydrofolate + NADP+ <=> Folate + NADPH + H+ (R02236, EC 1.5.1.3). Catalysed by dihydrofolate reductase: folA; dihydrofolate reductase (trimethoprim resistance protein): PSNIH2_19755, PSNIH2_21625.
  7,8-Dihydrobiopterin => Tetrahydrobiopterin. Tetrahydrobiopterin + NADP+ <=> 7,8-Dihydrobiopterin + NADPH + H+ (R11765, EC 1.5.1.3). Catalysed by dihydrofolate reductase: folA.
  Molybdoenzyme molybdenum cofactor => Guanylyl molybdenum cofactor. Molybdoenzyme molybdenum cofactor + GTP <=> Guanylyl molybdenum cofactor + Diphosphate (R11581, EC 2.7.7.77). Catalysed by molybdenum cofactor guanylyltransferase: mobA (PSNIH2_17290).
  Molybdoenzyme molybdenum cofactor => Cytidylyl molybdenum cofactor. Molybdoenzyme molybdenum cofactor + CTP <=> Cytidylyl molybdenum cofactor + Diphosphate (R11582, EC 2.7.7.76). Catalysed by molybdenum cofactor cytidylyltransferase: PSNIH2_09450.
  Chorismate => 4-Amino-4-deoxychorismate. Chorismate + L-Glutamine <=> 4-Amino-4-deoxychorismate + L-Glutamate (R01716, EC 2.6.1.85). Catalysed by para-aminobenzoate synthetase component II: PSNIH2_18985; para-aminobenzoate synthetase component I: pabB (PSNIH2_07155).
  4-Amino-4-deoxychorismate => 4-Aminobenzoate. 4-Amino-4-deoxychorismate <=> 4-Aminobenzoate + Pyruvate (R05553, EC 4.1.3.38). Catalysed by 4-amino-4-deoxychorismate lyase: PSNIH2_10255.
  THF-polyglutamate <=> THF-polyglutamate. ATP + THF-polyglutamate(n) + L-Glutamate <=> ADP + Orthophosphate + THF-polyglutamate(n+1) (R04241, EC 6.3.2.17). Catalysed by dihydrofolate synthase / folylpolyglutamate synthase: PSNIH2_04130.

Modules complete in this genome
  Tetrahydrofolate biosynthesis, GTP => THF (M00126)
  Molybdenum cofactor biosynthesis, GTP => molybdenum cofactor (M00880)
  PreQ1 biosynthesis, GTP => 7-Aminomethyl-7-deazaguanine (M00988)
